Membrane Lipid Metabolism in an organism or community that the file does not name
Subsystem of SRR9206068.asm1 (Gibbons-Lab/2021_microbiome_course_data), a genome-scale metabolic model of an organism or community that the file does not name. It holds 28 reactions and 15 genes.
The model file names no subsystems; reactions are grouped by the subsystem or pathway that their identifiers have in BiGG, VMH, KEGG or MetaCyc, so a group may be only a fragment of its pathway.

reaction | equation | compartment | EC | gene rule | PMID
Acyl-CoA dehydrogenase (hexanoyl-CoA) | Flavin adenine dinucleotide oxidized + Hexanoyl-CoA (n-C6:0CoA) <-> Flavin adenine dinucleotide reduced + Trans-Hex-2-enoyl-CoA | cytosol | 1.3.99.3 | k141_42_28 | -
3-hydroxyacyl-CoA dehydratase (3-hydroxyhexanoyl-CoA) | (S)-3-Hydroxyhexanoyl-CoA <-> H2O + Trans-Hex-2-enoyl-CoA | cytosol | 4.2.1.17, 4.2.1.74 | k141_22_54 | -
Acyl-CoA dehydrogenase (octanoyl-CoA) | Flavin adenine dinucleotide oxidized + Octanoyl-CoA (n-C8:0CoA) <-> Flavin adenine dinucleotide reduced + Trans-Oct-2-enoyl-CoA | cytosol | 1.3.3.6, 1.3.8.7, 1.3.8.8, 1.3.99.-, 1.3.99.3 | k141_42_28 | -
3-hydroxyacyl-CoA dehydratase (3-hydroxyoctanoyl-CoA) | (S)-3-Hydroxyoctanoyl-CoA <-> H2O + Trans-Oct-2-enoyl-CoA | cytosol | 4.2.1.17, 4.2.1.74 | k141_22_54 | -
Acyl-CoA dehydrogenase (decanoyl-CoA) | Decanoyl-CoA (n-C10:0CoA) + Flavin adenine dinucleotide oxidized <-> Trans-Dec-2-enoyl-CoA + Flavin adenine dinucleotide reduced | cytosol | 1.3.99.3 | k141_42_28 | -
3-hydroxyacyl-CoA dehydratase (3-hydroxydecanoyl-CoA) | (S)-3-Hydroxydecanoyl-CoA <-> Trans-Dec-2-enoyl-CoA + H2O | cytosol | 4.2.1.17, 4.2.1.74 | k141_22_54 | -
Acyl-CoA dehydrogenase (dodecanoyl-CoA) | Dodecanoyl-CoA (n-C12:0CoA) + Flavin adenine dinucleotide oxidized <-> Trans-Dodec-2-enoyl-CoA + Flavin adenine dinucleotide reduced | cytosol | 1.3.3.6, 1.3.8.7, 1.3.8.8, 1.3.99.-, 1.3.99.3 | k141_42_28 | -
3-hydroxyacyl-CoA dehydratase (3-hydroxydodecanoyl-CoA) | (S)-3-Hydroxydodecanoyl-CoA <-> Trans-Dodec-2-enoyl-CoA + H2O | cytosol | 4.2.1.17, 4.2.1.74 | k141_22_54 | -
Acyl-CoA dehydrogenase (tetradecanoyl-CoA) | Flavin adenine dinucleotide oxidized + Tetradecanoyl-CoA (n-C14:0CoA) <-> Flavin adenine dinucleotide reduced + Trans-Tetradec-2-enoyl-CoA | cytosol | 1.3.3.6, 1.3.8.7, 1.3.8.8, 1.3.8.9, 1.3.99.-, 1.3.99.3 | k141_42_28 | -
3-cis-2-trans-enoyl-CoA isomerase | Tetradecenoyl-CoA (n-C14:1CoA) <-> Trans-Tetradec-2-enoyl-CoA | cytosol | 5.3.3.8 | k141_22_54 | -
3-hydroxyacyl-CoA dehydratase (3-hydroxytetradecanoyl-CoA) | (S)-3-Hydroxytetradecanoyl-CoA <-> H2O + Trans-Tetradec-2-enoyl-CoA | cytosol | 4.2.1.17, 4.2.1.74 | k141_22_54 | -
Acyl-CoA dehydrogenase (octadecanoyl-CoA) | Flavin adenine dinucleotide oxidized + Stearoyl-CoA (n-C18:0CoA) <-> Flavin adenine dinucleotide reduced + Trans-Octadec-2-enoyl-CoA | cytosol | - | k141_42_28 | -
3-cis-2-trans-enoyl-CoA isomerase | Octadecenoyl-CoA (n-C18:1CoA) <-> Trans-Octadec-2-enoyl-CoA | cytosol | 5.3.3.8 | k141_22_54 | -
3-hydroxyacyl-CoA dehydratase (3-hydroxyoctadecanoyl-CoA) | (S)-3-Hydroxyoctadecanoyl-CoA <-> H2O + Trans-Octadec-2-enoyl-CoA | cytosol | 4.2.1.134, 4.2.1.17 | k141_22_54 | -
3-cis-2-trans-enoyl-CoA isomerase | Hexadecenoyl-CoA (n-C16:1CoA) <-> Trans-Hexadec-2-enoyl-CoA | cytosol | 5.3.3.8 | k141_22_54 | -
Acyl-CoA dehydrogenase (hexadecanoyl-CoA) | Flavin adenine dinucleotide oxidized + Palmitoyl-CoA (n-C16:0CoA) <-> Flavin adenine dinucleotide reduced + Trans-Hexadec-2-enoyl-CoA | cytosol | 1.3.3.6, 1.3.8.7, 1.3.8.8, 1.3.8.9, 1.3.99.-, 1.3.99.3 | k141_42_28 | -
3-hydroxyacyl-CoA dehydratase (3-hydroxyhexadecanoyl-CoA) | (S)-3-Hydroxyhexadecanoyl-CoA <-> H2O + Trans-Hexadec-2-enoyl-CoA | cytosol | 4.2.1.17, 4.2.1.74 | k141_22_54 | -
3-hydroxyacyl-CoA dehydrogenase (acetoacetyl-CoA) | Acetoacetyl-CoA + H+ + Nicotinamide adenine dinucleotide - reduced <-> (S)-3-Hydroxybutanoyl-CoA + Nicotinamide adenine dinucleotide | cytosol | 1.1.1.35 | k141_25_16 | -
3-hydroxyacyl-CoA dehydratase (3-hydroxybutanoyl-CoA) | (S)-3-Hydroxybutanoyl-CoA <-> Crotonoyl-CoA + H2O | cytosol | 4.2.1.150, 4.2.1.17, 4.2.1.55 | k141_22_54 | -
Acyl-CoA dehydrogenase (butanoyl-CoA) | Crotonoyl-CoA + Flavin adenine dinucleotide reduced -> Butanoyl-CoA + Flavin adenine dinucleotide oxidized | cytosol | - | k141_42_26 or k141_42_27 or k141_42_28 | -
Acetyl-CoA C-acyltransferase (butanoyl-CoA) (r) | Acetyl-CoA + Butanoyl-CoA <-> 3-Oxohexanoyl-CoA + Coenzyme A | cytosol | 2.3.1.16, 2.3.1.9 | - | -
Acyl-CoA dehydrogenase (butanoyl-CoA) | Butanoyl-CoA + Flavin adenine dinucleotide oxidized -> Crotonoyl-CoA + Flavin adenine dinucleotide reduced | cytosol | 1.3.3.6, 1.3.8.1, 1.3.8.7, 1.3.99.-, 1.3.99.3 | k141_42_28 | -
3-hydroxyacyl-CoA dehydrogenase (3-oxooctadecanoyl-CoA) | (S)-3-Hydroxyoctadecanoyl-CoA + Nicotinamide adenine dinucleotide -> 3-Oxooctadecanoyl-CoA + H+ + Nicotinamide adenine dinucleotide - reduced | cytosol | 1.1.1.35 | k141_22_54 | -
Acetyl-CoA acyltransferase (hexadecanoyl-CoA), (r) | 3-Oxooctadecanoyl-CoA + Coenzyme A <-> Acetyl-CoA + Palmitoyl-CoA (n-C16:0CoA) | cytosol | - | - | -
Acetyl-CoA C-acyltransferase (dodecanoyl-CoA) (r) | Acetyl-CoA + Dodecanoyl-CoA (n-C12:0CoA) <-> 3-Oxotetradecanoyl-CoA + Coenzyme A | cytosol | 2.3.1.16, 2.3.1.9 | - | -
Acetyl-CoA carboxylase | Acetyl-CoA + ATP + Bicarbonate -> ADP + H+ + Malonyl CoA + Phosphate | cytosol | 6.4.1.2 | k141_40_88 or k141_40_89 or k141_43_536 or k141_63_59 or k141_63_60 or (k141_15_369 and k141_40_88) or (k141_40_88 and k141_40_89) or (k141_40_88 and k141_40_90) or (k141_40_88 and k141_63_61) or (k141_40_89 and k141_43_536) or (k141_40_89 and k141_63_59) or (k141_40_89 and k141_63_60) or (k141_15_369 and k141_40_88 and k141_40_90) | -
Malonyl-CoA-ACP transacylase | Acyl carrier protein + Malonyl CoA <-> Coenzyme A + Malonyl-[acyl-carrier protein] | cytosol | 2.3.1.-, 2.3.1.0, 2.3.1.39, 2.3.1.85, 2.3.1.86 | k141_43_395 or (k141_43_395 and k141_56_156) | -
3-hydroxyacyl-CoA dehydratase (3-hydroxypentanoyl-CoA) | 3-Hydroxypentoyl-CoA <-> H2O + Pent-2-enoyl-CoA | cytosol | - | k141_22_54 | -